beta-Alanine metabolism - Brevundimonas sp. LM2
KEGG pathway brl00410
Organism: Brevundimonas sp. LM2 (Prokaryotes > Bacteria > Alphaproteobacteria > Brevundimonas)
Derived from the reference map by orthology, which does not show that the pathway is active here.
Class: Metabolism > Metabolism of other amino acids

Reactions
  Propenoyl-CoA <=> 3-Hydroxypropionyl-CoA. 3-Hydroxypropionyl-CoA <=> Propenoyl-CoA + H2O (R03045, EC 4.2.1.17). Catalysed by 3-hydroxyacyl-CoA dehydrogenase / enoyl-CoA hydratase / 3-hydroxybutyryl-CoA epimerase: BZG35_03065.
  3-Oxopropanoate => Acetyl-CoA. 3-Oxopropanoate + CoA + NAD+ <=> Acetyl-CoA + CO2 + NADH + H+ (R00705, EC 1.2.1.18, 1.2.1.27). Catalysed by malonate-semialdehyde dehydrogenase (acetylating) / methylmalonate-semialdehyde dehydrogenase: BZG35_00165.
  3-Oxopropanoate => Acetyl-CoA. 3-Oxopropanoate + CoA + NADP+ <=> Acetyl-CoA + CO2 + NADPH + H+ (R00706, EC 1.2.1.18). Catalysed by malonate-semialdehyde dehydrogenase (acetylating) / methylmalonate-semialdehyde dehydrogenase: BZG35_00165.
  beta-Alanine => Pantothenate. ATP + (R)-Pantoate + beta-Alanine <=> AMP + Diphosphate + Pantothenate (R02473, EC 6.3.2.1). Catalysed by pantoate--beta-alanine ligase: BZG35_12745.
  L-Aspartate => beta-Alanine. L-Aspartate <=> beta-Alanine + CO2 (R00489, EC 4.1.1.11). Catalysed by aspartate 1-decarboxylase: BZG35_06085.
